Alternate Carbon Metabolism in Nostoc sp. PCC 7107
Subsystem of KBase model GCF_000316625.1, a genome-scale metabolic model of Nostoc sp. PCC 7107. It holds 5 reactions and 5 genes.
The model file names no subsystems; reactions are grouped by the subsystem or pathway that their identifiers have in BiGG, VMH, KEGG or MetaCyc, so a group may be only a fragment of its pathway.

1. Acetyl-CoA:maltose O-acetyltransferase (rxn01133_c0), EC 2.3.1.79
   Acetyl-CoA + Maltose => CoA + Acetyl-maltose  (cytosol)
   Genes: NOS7107_RS14710

2. Glycolate oxidase (rxn08655_c0)
   Glycolate + Ubiquinone-8 <=> Glyoxalate + Ubiquinol-8  (cytosol)
   Genes: NOS7107_RS21250 and NOS7107_RS24555 and NOS7107_RS21245

3. Glycolate oxidase (rxn08656_c0)
   Glycolate + Menaquinone 8 => Glyoxalate + Menaquinol 8  (cytosol)
   Genes: NOS7107_RS21250 and NOS7107_RS24555 and NOS7107_RS21245

4. Glycolate oxidase (rxn08657_c0)
   Glycolate + 2-Demethylmenaquinone 8 => Glyoxalate + 2-Demethylmenaquinol 8  (cytosol)
   Genes: NOS7107_RS21250 and NOS7107_RS24555 and NOS7107_RS21245

5. Amylomaltase (maltohexaose) (rxn08129_c0), EC 2.4.1.25
   Maltose + Maltohexaose <=> D-Glucose + Maltoheptaose  (cytosol)
   Genes: NOS7107_RS20015